EMBL GEMs Alistipes putredinis DSM 17216: Transport, Inner Membrane
Organism: Alistipes putredinis DSM 17216
74 reactions and 7 genes.
The model file names no subsystems; reactions are grouped by the subsystem or pathway that their identifiers have in BiGG, VMH, KEGG or MetaCyc, so a group may be only a fragment of its pathway.

reaction | equation | compartment | EC | gene rule | PMID
2-Acyl-sn-glycero-3-phosphatidate (n-C12:0) transporter via facilitated diffusion (periplasm) | 2-dodecanoyl-sn-glycerol 3-phosphate [periplasm] -> 2-dodecanoyl-sn-glycerol 3-phosphate [cytosol] | several | - | - | -
2-Acyl-sn-glycero-3-phosphatidate (n-C14:0) transporter via facilitated diffusion (periplasm) | 2-tetradecanoyl-sn-glycerol 3-phosphate [periplasm] -> 2-tetradecanoyl-sn-glycerol 3-phosphate [cytosol] | several | - | - | -
2-Acyl-sn-glycero-3-phosphatidate (n-C16:0) transporter via facilitated diffusion (periplasm) | 2-hexadecanoyl-sn-glycerol 3-phosphate [periplasm] -> 2-hexadecanoyl-sn-glycerol 3-phosphate [cytosol] | several | - | - | -
2-Acyl-sn-glycero-3-phosphatidate (n-C16:1) transporter via facilitated diffusion (periplasm) | 2-hexadec-9-enoyl-sn-glycerol 3-phosphate [periplasm] -> 2-hexadec-9-enoyl-sn-glycerol 3-phosphate [cytosol] | several | - | - | -
2-Acyl-sn-glycero-3-phosphatidate (n-C18:0) transporter via facilitated diffusion (periplasm) | 2-octadecanoyl-sn-glycerol 3-phosphate [periplasm] -> 2-octadecanoyl-sn-glycerol 3-phosphate [cytosol] | several | - | - | -
2-Acyl-sn-glycero-3-phosphatidate (n-C18:1) transporter via facilitated diffusion (periplasm) | 2-octadec-11-enoyl-sn-glycerol 3-phosphate [periplasm] -> 2-octadec-11-enoyl-sn-glycerol 3-phosphate [cytosol] | several | - | - | -
2-Acyl-sn-glycero-3-phosphoethanolamine (n-C12:0) transporter via facilitated diffusion (periplasm) | 2-Acyl-sn-glycero-3-phosphoethanolamine (n-C12:0) [periplasm] -> 2-Acyl-sn-glycero-3-phosphoethanolamine (n-C12:0) [cytosol] | several | - | - | -
2-Acyl-sn-glycero-3-phosphoethanolamine (n-C14:0) transporter via facilitated diffusion (periplasm) | 2-Acyl-sn-glycero-3-phosphoethanolamine (n-C14:0) [periplasm] -> 2-Acyl-sn-glycero-3-phosphoethanolamine (n-C14:0) [cytosol] | several | - | - | -
2-Acyl-sn-glycero-3-phosphoethanolamine (n-C14:1) transporter via facilitated diffusion (periplasm) | 2-Acyl-sn-glycero-3-phosphoethanolamine (n-C14:1) [periplasm] -> 2-Acyl-sn-glycero-3-phosphoethanolamine (n-C14:1) [cytosol] | several | - | - | -
2-Acyl-sn-glycero-3-phosphoethanolamine (n-C16:1) transporter via facilitated diffusion (periplasm) | 2-Acyl-sn-glycero-3-phosphoethanolamine (n-C16:1) [periplasm] -> 2-Acyl-sn-glycero-3-phosphoethanolamine (n-C16:1) [cytosol] | several | - | - | -
2-Acyl-sn-glycero-3-phosphoethanolamine (n-C18:0) transporter via facilitated diffusion (periplasm) | 2-Acyl-sn-glycero-3-phosphoethanolamine (n-C18:0) [periplasm] -> 2-Acyl-sn-glycero-3-phosphoethanolamine (n-C18:0) [cytosol] | several | - | - | -
2-Acyl-sn-glycero-3-phosphoethanolamine (n-C18:1) transporter via facilitated diffusion (periplasm) | 2-Acyl-sn-glycero-3-phosphoethanolamine (n-C18:1) [periplasm] -> 2-Acyl-sn-glycero-3-phosphoethanolamine (n-C18:1) [cytosol] | several | - | - | -
2-Acyl-sn-glycero-3-phosphoglycerol (n-C12:0) transporter via facilitated diffusion (periplasm) | 2-Acyl-sn-glycero-3-phosphoglycerol (n-C12:0) [periplasm] -> 2-Acyl-sn-glycero-3-phosphoglycerol (n-C12:0) [cytosol] | several | - | - | -
2-Acyl-sn-glycero-3-phosphoglycerol (n-C14:0) transporter via facilitated diffusion (periplasm) | 2-Acyl-sn-glycero-3-phosphoglycerol (n-C14:0) [periplasm] -> 2-Acyl-sn-glycero-3-phosphoglycerol (n-C14:0) [cytosol] | several | - | - | -
2-Acyl-sn-glycero-3-phosphoglycerol (n-C14:1) transporter via facilitated diffusion (periplasm) | 2-Acyl-sn-glycero-3-phosphoglycerol (n-C14:1) [periplasm] -> 2-Acyl-sn-glycero-3-phosphoglycerol (n-C14:1) [cytosol] | several | - | - | -
2-Acyl-sn-glycero-3-phosphoglycerol (n-C16:0) transporter via facilitated diffusion (periplasm) | 2-Acyl-sn-glycero-3-phosphoglycerol (n-C16:0) [periplasm] -> 2-Acyl-sn-glycero-3-phosphoglycerol (n-C16:0) [cytosol] | several | - | - | -
2-Acyl-sn-glycero-3-phosphoglycerol (n-C16:1) transporter via facilitated diffusion (periplasm) | 2-Acyl-sn-glycero-3-phosphoglycerol (n-C16:1) [periplasm] -> 2-Acyl-sn-glycero-3-phosphoglycerol (n-C16:1) [cytosol] | several | - | - | -
2-Acyl-sn-glycero-3-phosphoglycerol (n-C18:0) transporter via facilitated diffusion (periplasm) | 2-Acyl-sn-glycero-3-phosphoglycerol (n-C18:0) [periplasm] -> 2-Acyl-sn-glycero-3-phosphoglycerol (n-C18:0) [cytosol] | several | - | - | -
2-Acyl-sn-glycero-3-phosphoglycerol (n-C18:1) transporter via facilitated diffusion (periplasm) | 2-Acyl-sn-glycero-3-phosphoglycerol (n-C18:1) [periplasm] -> 2-Acyl-sn-glycero-3-phosphoglycerol (n-C18:1) [cytosol] | several | - | - | -
3,4DHBZ1t LPAREN pp RPAREN | H+ [periplasm] + 3,4-Dihydroxybenzoate [periplasm] <-> H+ [cytosol] + 3,4-Dihydroxybenzoate [cytosol] | several | - | - | -
Na+/Isovalerate symport (periplasm) | Sodium [periplasm] + 3-Methylbutanoic acid [periplasm] -> Sodium [cytosol] + 3-Methylbutanoic acid [cytosol] | several | - | - | -
4 hydroxyphenylacetate transport in via proton symport periplasm | H+ [periplasm] + 4 Hydroxyphenylacetic acid C8H8O3 [periplasm] -> H+ [cytosol] + 4 Hydroxyphenylacetic acid C8H8O3 [cytosol] | several | - | - | -
Adenosine transport in via proton symport (periplasm) | Adenosine [periplasm] + H+ [periplasm] <-> Adenosine [cytosol] + H+ [cytosol] | several | - | ALIPUT_RS10520 | -
L-asparagine reversible transport via proton symport (periplasm) | L-Asparagine [periplasm] + H+ [periplasm] <-> L-Asparagine [cytosol] + H+ [cytosol] | several | - | - | -
L-aspartate transport in via proton symport (periplasm) | L-Aspartate [periplasm] + H+ [periplasm] -> L-Aspartate [cytosol] + H+ [cytosol] | several | - | - | -
Cytidine transport in via proton symport (periplasm) | Cytidine [periplasm] + H+ [periplasm] <-> Cytidine [cytosol] + H+ [cytosol] | several | - | ALIPUT_RS10520 | -
Deoxyadenosine transport in via proton symport (periplasm) | Deoxyadenosine [periplasm] + H+ [periplasm] -> Deoxyadenosine [cytosol] + H+ [cytosol] | several | - | ALIPUT_RS10520 | -
Deoxycytidine transport in via proton symport (periplasm) | Deoxycytidine [periplasm] + H+ [periplasm] -> Deoxycytidine [cytosol] + H+ [cytosol] | several | - | ALIPUT_RS10520 | -
Deoxyguanosine transport in via proton symport (periplasm) | Deoxyguanosine [periplasm] + H+ [periplasm] -> Deoxyguanosine [cytosol] + H+ [cytosol] | several | - | ALIPUT_RS10520 | -
Deoxyinosine transport in via proton symport (periplasm) | Deoxyinosine [periplasm] + H+ [periplasm] -> Deoxyinosine [cytosol] + H+ [cytosol] | several | - | ALIPUT_RS10520 | -
Deoxyuridine transport in via proton symport (periplasm) | Deoxyuridine [periplasm] + H+ [periplasm] -> Deoxyuridine [cytosol] + H+ [cytosol] | several | - | ALIPUT_RS10520 | -
D-glucuronate transport via proton symport, reversible (periplasm) | D-Glucuronate [periplasm] + H+ [periplasm] <-> D-Glucuronate [cytosol] + H+ [cytosol] | several | - | ALIPUT_RS07685 | -
4-aminobutyrate/glutamate antiport (periplasm) | 4-Aminobutanoate [cytosol] + L-Glutamate [periplasm] <-> L-Glutamate [cytosol] + 4-Aminobutanoate [periplasm] | several | - | gadC | -
Guanosine transport in via proton symport (periplasm) | Guanosine [periplasm] + H+ [periplasm] -> Guanosine [cytosol] + H+ [cytosol] | several | - | ALIPUT_RS10520 | -
H2O transport via diffusion (periplasm) | H2O [periplasm] <-> H2O [cytosol] | several | - | none (spontaneous) | -
Hexanoate transport via proton symport, reversible (periplasm) | H+ [periplasm] + Hexanoate (n-C6:0) [periplasm] <-> H+ [cytosol] + Hexanoate (n-C6:0) [cytosol] | several | - | - | -
Inosine transport in via proton symport (periplasm) | H+ [periplasm] + Inosine [periplasm] <-> H+ [cytosol] + Inosine [cytosol] | several | - | ALIPUT_RS10520 | -
KDO(2)-lipid IV A transport via ABC system (periplasm) | ATP [cytosol] + H2O [cytosol] + KDO(2)-lipid IV(A) [cytosol] -> ADP [cytosol] + H+ [cytosol] + Phosphate [cytosol] + KDO(2)-lipid IV(A) [periplasm] | several | - | ALIPUT_RS01735 or ALIPUT_RS11635 | -
L-alanyl-L-glutamate transport in via proton symport (periplasm) | L-alanine-L-glutamate [periplasm] + H+ [periplasm] -> L-alanine-L-glutamate [cytosol] + H+ [cytosol] | several | - | WP_081443373.1 | -
Phosphatidate transport via ABC system (n-C12:0, periplasm) | ATP [cytosol] + H2O [cytosol] + 1,2-didodecanoyl-sn-glycerol 3-phosphate [cytosol] -> ADP [cytosol] + H+ [cytosol] + Phosphate [cytosol] + 1,2-didodecanoyl-sn-glycerol 3-phosphate [periplasm] | several | - | ALIPUT_RS01735 or ALIPUT_RS11635 | -
Phosphatidate transport via ABC system (n-C14:0, periplasm) | ATP [cytosol] + H2O [cytosol] + 1,2-ditetradecanoyl-sn-glycerol 3-phosphate [cytosol] -> ADP [cytosol] + H+ [cytosol] + Phosphate [cytosol] + 1,2-ditetradecanoyl-sn-glycerol 3-phosphate [periplasm] | several | - | ALIPUT_RS01735 or ALIPUT_RS11635 | -
Phosphatidate transport via ABC system (n-C16:0, periplasm) | ATP [cytosol] + H2O [cytosol] + 1,2-dihexadecanoyl-sn-glycerol 3-phosphate [cytosol] -> ADP [cytosol] + H+ [cytosol] + Phosphate [cytosol] + 1,2-dihexadecanoyl-sn-glycerol 3-phosphate [periplasm] | several | - | ALIPUT_RS01735 or ALIPUT_RS11635 | -
Phosphatidate transport via ABC system (n-C16:1, periplasm) | ATP [cytosol] + H2O [cytosol] + 1,2-dihexadec-9-enoyl-sn-glycerol 3-phosphate [cytosol] -> ADP [cytosol] + H+ [cytosol] + Phosphate [cytosol] + 1,2-dihexadec-9-enoyl-sn-glycerol 3-phosphate [periplasm] | several | - | ALIPUT_RS01735 or ALIPUT_RS11635 | -
Phosphatidate transport via ABC system (n-C18:0, periplasm) | ATP [cytosol] + H2O [cytosol] + 1,2-dioctadecanoyl-sn-glycerol 3-phosphate [cytosol] -> ADP [cytosol] + H+ [cytosol] + Phosphate [cytosol] + 1,2-dioctadecanoyl-sn-glycerol 3-phosphate [periplasm] | several | - | ALIPUT_RS01735 or ALIPUT_RS11635 | -
Phosphatidate transport via ABC system (n-C18:1, periplasm) | ATP [cytosol] + H2O [cytosol] + 1,2-dioctadec-11-enoyl-sn-glycerol 3-phosphate [cytosol] -> ADP [cytosol] + H+ [cytosol] + Phosphate [cytosol] + 1,2-dioctadec-11-enoyl-sn-glycerol 3-phosphate [periplasm] | several | - | ALIPUT_RS01735 or ALIPUT_RS11635 | -
Phosphatidylethanolamine transport via ABC system (n-C12:0, periplasm) | ATP [cytosol] + H2O [cytosol] + Phosphatidylethanolamine (didodecanoyl, n-C12:0) [cytosol] -> ADP [cytosol] + H+ [cytosol] + Phosphate [cytosol] + Phosphatidylethanolamine (didodecanoyl, n-C12:0) [periplasm] | several | - | ALIPUT_RS01735 or ALIPUT_RS11635 | -
Phosphatidylethanolamine transport via ABC system (n-C14:0, periplasm) | ATP [cytosol] + H2O [cytosol] + Phosphatidylethanolamine (ditetradecanoyl, n-C14:0) [cytosol] -> ADP [cytosol] + H+ [cytosol] + Phosphate [cytosol] + Phosphatidylethanolamine (ditetradecanoyl, n-C14:0) [periplasm] | several | - | ALIPUT_RS01735 or ALIPUT_RS11635 | -
Phosphatidylethanolamine transport via ABC system (n-C14:1, periplasm) | ATP [cytosol] + H2O [cytosol] + Phosphatidylethanolamine (ditetradec-7-enoyl, n-C14:1) [cytosol] -> ADP [cytosol] + H+ [cytosol] + Phosphate [cytosol] + Phosphatidylethanolamine (ditetradec-7-enoyl, n-C14:1) [periplasm] | several | - | ALIPUT_RS01735 or ALIPUT_RS11635 | -
Phosphatidylethanolamine transport via ABC system (n-C16:0, periplasm) | ATP [cytosol] + H2O [cytosol] + Phosphatidylethanolamine (dihexadecanoyl, n-C16:0) [cytosol] -> ADP [cytosol] + H+ [cytosol] + Phosphate [cytosol] + Phosphatidylethanolamine (dihexadecanoyl, n-C16:0) [periplasm] | several | - | ALIPUT_RS01735 or ALIPUT_RS11635 | -
Phosphatidylethanolamine transport via ABC system (n-C16:1, periplasm) | ATP [cytosol] + H2O [cytosol] + Phosphatidylethanolamine (dihexadec-9enoyl, n-C16:1) [cytosol] -> ADP [cytosol] + H+ [cytosol] + Phosphate [cytosol] + Phosphatidylethanolamine (dihexadec-9enoyl, n-C16:1) [periplasm] | several | - | ALIPUT_RS01735 or ALIPUT_RS11635 | -
Phosphatidylethanolamine transport via ABC system (n-C18:0, periplasm) | ATP [cytosol] + H2O [cytosol] + Phosphatidylethanolamine (dioctadecanoyl, n-C18:0) [cytosol] -> ADP [cytosol] + H+ [cytosol] + Phosphate [cytosol] + Phosphatidylethanolamine (dioctadecanoyl, n-C18:0) [periplasm] | several | - | ALIPUT_RS01735 or ALIPUT_RS11635 | -
Phosphatidylethanolamine transport via ABC system (n-C18:1, periplasm) | ATP [cytosol] + H2O [cytosol] + Phosphatidylethanolamine (dioctadec-11-enoyl, n-C18:1) [cytosol] -> ADP [cytosol] + H+ [cytosol] + Phosphate [cytosol] + Phosphatidylethanolamine (dioctadec-11-enoyl, n-C18:1) [periplasm] | several | - | ALIPUT_RS01735 or ALIPUT_RS11635 | -
Phosphatidylglycerol transport via ABC system (n-C12:0, periplasm) | ATP [cytosol] + H2O [cytosol] + Phosphatidylglycerol (didodecanoyl, n-C12:0) [cytosol] -> ADP [cytosol] + H+ [cytosol] + Phosphate [cytosol] + Phosphatidylglycerol (didodecanoyl, n-C12:0) [periplasm] | several | - | ALIPUT_RS01735 or ALIPUT_RS11635 | -
Phosphatidylglycerol transport via ABC system (n-C14:0, periplasm) | ATP [cytosol] + H2O [cytosol] + Phosphatidylglycerol (ditetradecanoyl, n-C14:0) [cytosol] -> ADP [cytosol] + H+ [cytosol] + Phosphate [cytosol] + Phosphatidylglycerol (ditetradecanoyl, n-C14:0) [periplasm] | several | - | ALIPUT_RS01735 or ALIPUT_RS11635 | -
Phosphatidylglycerol transport via ABC system (n-C14:1, periplasm) | ATP [cytosol] + H2O [cytosol] + Phosphatidylglycerol (ditetradec-7-enoyl, n-C14:1) [cytosol] -> ADP [cytosol] + H+ [cytosol] + Phosphate [cytosol] + Phosphatidylglycerol (ditetradec-7-enoyl, n-C14:1) [periplasm] | several | - | ALIPUT_RS01735 or ALIPUT_RS11635 | -
Phosphatidylglycerol transport via ABC system (n-C16:0, periplasm) | ATP [cytosol] + H2O [cytosol] + Phosphatidylglycerol (dihexadecanoyl, n-C16:0) [cytosol] -> ADP [cytosol] + H+ [cytosol] + Phosphate [cytosol] + Phosphatidylglycerol (dihexadecanoyl, n-C16:0) [periplasm] | several | - | ALIPUT_RS01735 or ALIPUT_RS11635 | -
Phosphatidylglycerol transport via ABC system (n-C16:1, periplasm) | ATP [cytosol] + H2O [cytosol] + Phosphatidylglycerol (dihexadec-9-enoyl, n-C16:1) [cytosol] -> ADP [cytosol] + H+ [cytosol] + Phosphate [cytosol] + Phosphatidylglycerol (dihexadec-9-enoyl, n-C16:1) [periplasm] | several | - | ALIPUT_RS01735 or ALIPUT_RS11635 | -
Phosphatidylglycerol transport via ABC system (n-C18:0, periplasm) | ATP [cytosol] + H2O [cytosol] + Phosphatidylglycerol (dioctadecanoyl, n-C18:0) [cytosol] -> ADP [cytosol] + H+ [cytosol] + Phosphate [cytosol] + Phosphatidylglycerol (dioctadecanoyl, n-C18:0) [periplasm] | several | - | ALIPUT_RS01735 or ALIPUT_RS11635 | -
Phosphatidylglycerol transport via ABC system (n-C18:1, periplasm) | ATP [cytosol] + H2O [cytosol] + Phosphatidylglycerol (dioctadec-11-enoyl, n-C18:1) [cytosol] -> ADP [cytosol] + H+ [cytosol] + Phosphate [cytosol] + Phosphatidylglycerol (dioctadec-11-enoyl, n-C18:1) [periplasm] | several | - | ALIPUT_RS01735 or ALIPUT_RS11635 | -
L-Prolinylglycine (Pro-Gly) transport via ABC system (periplasm) | ATP [cytosol] + H2O [cytosol] + L-Prolinylglycine [periplasm] -> ADP [cytosol] + H+ [cytosol] + Phosphate [cytosol] + L-Prolinylglycine [cytosol] | several | - | - | -
Quinate transport (periplasm) | Quinate [periplasm] <-> Quinate [cytosol] | several | - | - | -
Shikimate transport in via proton symport (periplasm) | H+ [periplasm] + Shikimate [periplasm] -> H+ [cytosol] + Shikimate [cytosol] | several | - | - | -
D Tartrate facilitated transport periplasm | D-tartrate [periplasm] <-> D-tartrate [cytosol] | several | - | - | -
Thymidine transport in via proton symport (periplasm) | H+ [periplasm] + Thymidine [periplasm] <-> H+ [cytosol] + Thymidine [cytosol] | several | - | ALIPUT_RS10520 | -
Uridine transport in via proton symport (periplasm) | H+ [periplasm] + Uridine [periplasm] <-> H+ [cytosol] + Uridine [cytosol] | several | - | ALIPUT_RS10520 | -
Xanthosine transport via proton symport (periplasm) | H+ [periplasm] + Xanthosine [periplasm] <-> H+ [cytosol] + Xanthosine [cytosol] | several | - | ALIPUT_RS10520 | -
L-arabinose transport via proton symport (periplasm) | L-Arabinose [periplasm] + H+ [periplasm] <-> L-Arabinose [cytosol] + H+ [cytosol] | several | - | - | -
L-arabinose transport via proton antiport (periplasm) | L-Arabinose [cytosol] + H+ [periplasm] -> H+ [cytosol] + L-Arabinose [periplasm] | several | - | ALIPUT_RS08620 | -
D-arabinose transport via ABC system (periplasm) | ATP [cytosol] + H2O [cytosol] + D Arabinose [periplasm] -> ADP [cytosol] + H+ [cytosol] + Phosphate [cytosol] + D Arabinose [cytosol] | several | - | - | -
D-arabinose transport via proton antiport (periplasm) | H+ [periplasm] + D Arabinose [cytosol] -> H+ [cytosol] + D Arabinose [periplasm] | several | - | ALIPUT_RS08620 | -
Lactose transport via proton aniport (periplasm) | Lactose [cytosol] + H+ [periplasm] -> H+ [cytosol] + Lactose [periplasm] | several | - | ALIPUT_RS08620 | -
Lactose transport via proton symport (periplasm) | H+ [periplasm] + Lactose [periplasm] <-> H+ [cytosol] + Lactose [cytosol] | several | - | - | -
Melibiose transport in via symport (periplasm) | H+ [periplasm] + Melibiose [periplasm] -> H+ [cytosol] + Melibiose [cytosol] | several | - | - | -
Melibiose transport in via antiport (periplasm) | Melibiose [cytosol] + H+ [periplasm] -> H+ [cytosol] + Melibiose [periplasm] | several | - | ALIPUT_RS08620 | -